Cardiolipin Biosynthesis CL(14:0/i-16:0/i-19:0/a-21:0) (SMP0203774)

Organism: Homo sapiens
Category: Metabolite Pathway / Metabolic

Reactions among these elements
1. Dihydroxyacetone phosphate + NADH => Glycerol 3-phosphate + NAD; enzyme: Glycerol-3-phosphate dehydrogenase [NAD(+)], cytoplasmic (GPD1)
2. Tetradecanoyl-CoA  + Glycerol 3-phosphate => Coenzyme A + LysoPA(14:0/0:0); enzyme: Glycerol-3-phosphate acyltransferase (GPAM), glycerol-3-phosphate acyltransferase

Proteins
Glycerol-3-phosphate dehydrogenase [NAD(+)], cytoplasmic (GPD1, P21695); 1-Acyl-sn-glycerol-3-phosphate acyltransferase epsilon (AGPAT5, Q9NUQ2); Phosphatidate cytidylyltransferase 2 (CDS2, O95674); CDP-diacylglycerol--glycerol-3-phosphate 3-phosphatidyltransferase, mitochondrial (PGS1, Q32NB8); Phosphatidylglycerophosphatase and protein-tyrosine phosphatase 1 (PTPMT1, Q8WUK0); Cardiolipin synthase (CRLS1, Q9UJA2); Glycerol-3-phosphate acyltransferase

Genes in the diagram
GPAM

Metabolites
CDP-DG(i-19:0/a-21:0); Coenzyme A; Cytidine monophosphate; Cytidine triphosphate; Dihydroxyacetone phosphate; Glycerol 3-phosphate; Hydrogen Ion; Isohexadecanoyl-CoA; LysoPA(14:0/0:0); NAD; NADH; PG(16:0/16:0); Phosphate; Pyrophosphate; Tetradecanoyl-CoA ; Water

Summary
Cardiolipin (CL) is an important component of the inner mitochondrial membrane where it constitutes about 20% of the total lipid composition. It is essential for the optimal function of numerous enzymes that are involved in mitochondrial energy metabolism (Wikipedia). Cardiolipin biosynthesis occurs mainly in the mitochondria, but there also exists an alternative synthesis route for CDP-diacylglycerol that takes place in the endoplasmic reticulum. This second route may supplement this pathway. All membrane-localized enzymes are coloured dark green in the image. First, dihydroxyacetone phosphate (or glycerone phosphate) from glycolysis is used by the cytosolic enzyme glycerol-3-phosphate dehydrogenase [NAD(+)] to synthesize sn-glycerol 3-phosphate. Second, the mitochondrial outer membrane enzyme glycerol-3-phosphate acyltransferase esterifies an acyl-group to the sn-1 position of sn-glycerol 3-phosphate to form 1-acyl-sn-glycerol 3-phosphate (lysophosphatidic acid or LPA). Third, the enzyme 1-acyl-sn-glycerol-3-phosphate acyltransferase converts LPA into phosphatidic acid (PA or 1,2-diacyl-sn-glycerol 3-phosphate) by esterifying an acyl-group to the sn-2 position of the glycerol backbone. PA is then transferred to the inner mitochondrial membrane to continue cardiolipin synthesis. Fourth, magnesium-dependent phosphatidate cytidylyltransferase catalyzes the conversion of PA into CDP-diacylglycerol. Fifth, CDP-diacylglycerol--glycerol-3-phosphate 3-phosphatidyltransferase synthesizes phosphatidylglycerophosphate (PGP). Sixth, phosphatidylglycerophosphatase and protein-tyrosine phosphatase dephosphorylates PGP to form phosphatidylglycerol (PG). Last, cardiolipin synthase catalyzes the synthesis of cardiolipin by transferring a phosphatidyl group from a second CDP-diacylglycerol to PG. It requires a divalent metal cation cofactor.

References
PMID 16678169, PMID 21173190, PMID 22409430, PMID 16460752, PMID 24549054, PMID 7772607, PMID 14702039, PMID 17974005